AGORA2 Escherichia coli H30: Starch and sucrose metabolism
Organism: Escherichia coli H30
27 reactions and 28 genes.

1. 1,4-beta-D-Glucan glucohydrolase (BGLA), EC 3.2.1.21
   cellobiose + H2O => 2 D-glucose  (cytosol)
   Genes: WP_000871478.1
   MetaNetX MNXR6106

2. beta-glucosidase (methyl-alpha-D-glucoside) (MADGBG), EC 3.2.1.21
   H2O + alpha-Methyl-D-glucoside <=> D-glucose + methanol  (cytosol)
   Genes: WP_000871478.1
   MetaNetX MNXR94312

3. beta-glucosidase (MBDGBG), EC 3.2.1.21
   H2O + beta-Methylglucoside <=> D-glucose + methanol  (cytosol)
   Genes: WP_000871478.1
   MetaNetX MNXR94313

4. Maltose phosphorylase (MLTP4), EC 2.4.1.8
   Maltose + phosphate <=> beta D-Glucose 1-phosphate + D-glucose  (cytosol)
   Genes: ECH30_RS0127015 and ECH30_RS0127015
   MetaNetX MNXR93724

5. alpha,alpha-Trehalose:orthophosphate beta-D-glucosyltransferase (TREGLUDR2), EC 2.4.1.64
   phosphate + Trehalose <=> beta D-Glucose 1-phosphate + D-glucose  (cytosol)
   Genes: ECH30_RS0127015 and ECH30_RS0127015
   MetaNetX MNXR93767

6. Sucrose:sucrose 1F-beta-D-fructosyltransferase (S1FBFRCTSLT)
   2 Sucrose <=> 1F-beta-D-Fructosylsucrose + D-glucose  (cytosol)
   Genes: ECH30_RS0107175 or WP_001301736.1

7. beta-glucoside kinase, cellobiose kinase (CELLBK)
   ATP + cellobiose => 6-Phospho-beta-D-glucosyl-(1,4)-D-glucose + ADP + H+  (cytosol)
   Genes: ECH30_RS0105265 or WP_001116562.1
   MetaNetX MNXR26477

8. glycogen synthase (ADPGlc) (GLCS1), EC 2.4.1.21
   ADP alpha-D-glucoside(2-) => ADP + Glycogen + H+  (cytosol)
   Genes: ECH30_RS0117960
   MetaNetX MNXR80378

9. glycogen phosphorylase (GLCP)
   Glycogen + phosphate => D-Glucose 1-phosphate  (cytosol)
   Genes: ECH30_RS0118035 or (ECH30_RS0117965 or WP_000993447.1 or WP_000081903.1)
   MetaNetX MNXR93939

10. 3 phospho D glyceroyl phosphate alpha D glucose 1 phosphate 6 phosphotransferase (G16BPSi)
   3-Phospho-D-glyceroyl phosphate + D-Glucose 1-phosphate => 3-Phospho-D-glycerate + Alpha-D-Glucose 1,6-bisphosphate  (cytosol)
   Genes: ECH30_RS0114865

11. D Glucose 1 phosphate D glucose 1 phosphate 6 phosphotransferase irreversible (G1PPTi)
   2 D-Glucose 1-phosphate + H+ => Alpha-D-Glucose 1,6-bisphosphate + D-glucose  (cytosol)
   Genes: WP_001301733.1

12. Maltodextrin phosphorylase (maltopentaose) (MLTP1), EC 2.4.1.1
   maltopentaose + phosphate <=> D-Glucose 1-phosphate + Maltotetraose  (cytosol)
   Genes: ECH30_RS0118035
   MetaNetX MNXR83380

13. Maltodextrin phosphorylase (maltohexaose) (MLTP2), EC 2.4.1.1
   Maltohexaose + phosphate <=> D-Glucose 1-phosphate + maltopentaose  (cytosol)
   Genes: ECH30_RS0118035
   MetaNetX MNXR39735

14. Maltodextrin phosphorylase (maltoheptaose) (MLTP3), EC 2.4.1.1
   maltoheptaose + phosphate <=> D-Glucose 1-phosphate + Maltohexaose  (cytosol)
   Genes: ECH30_RS0118035
   MetaNetX MNXR39736

15. Amylomaltase (maltohexaose) (AMALT4), EC 2.4.1.25
   Maltose + Maltohexaose => D-glucose + maltoheptaose  (cytosol)
   Genes: ECH30_RS0118040
   MetaNetX MNXR94166

16. Amylomaltase (maltopentaose) (AMALT3), EC 2.4.1.25
   Maltose + maltopentaose => D-glucose + Maltohexaose  (cytosol)
   Genes: ECH30_RS0118040
   MetaNetX MNXR94165

17. Amylomaltase (maltotetraose) (AMALT2), EC 2.4.1.25
   Maltose + Maltotetraose => D-glucose + maltopentaose  (cytosol)
   Genes: ECH30_RS0118040
   MetaNetX MNXR94164

18. maltose-6-phosphate hydrolase (MALT6PH), EC 3.2.1.122
   H2O + Maltose 6-phosphate => D-Glucose 6-phosphate + D-glucose  (cytosol)
   Genes: ECH30_RS0116065
   MetaNetX MNXR93691

19. alpha,alpha-trehalose-phosphate synthase (UDP-forming) (TRE6PS), EC 2.4.1.15
   D-Glucose 6-phosphate + UDPglucose => H+ + alpha,alpha-Trehalose 6-phosphate + UDP  (cytosol)
   Genes: ECH30_RS0103175
   MetaNetX MNXR69996

20. trehalose-6-phosphate hydrolase (TRE6PH), EC 3.2.1.93
   H2O + alpha,alpha-Trehalose 6-phosphate => D-Glucose 6-phosphate + D-glucose  (cytosol)
   Genes: ECH30_RS0113065
   MetaNetX MNXR93690

21. trehalose-phosphatase (TRE6PP), EC 3.1.3.12
   H2O + alpha,alpha-Trehalose 6-phosphate => phosphate + Trehalose  (cytosol)
   Genes: ECH30_RS0103180
   MetaNetX MNXR5121

22. maltose trehalose isomerase (MTI), EC 5.4.99.16
   Trehalose <=> Maltose  (cytosol)
   Genes: WP_000064252.1 or ECH30_RS0120405
   MetaNetX MNXR3648

23. Amylomaltase (maltotriose) (AMALT1), EC 2.4.1.25
   Maltose + maltotriose => D-glucose + Maltotetraose  (cytosol)
   Genes: ECH30_RS0118040
   MetaNetX MNXR94163

24. Alpha-Glucosidase (MALT), EC 3.2.1.20
   H2O + Maltose => 2 D-glucose  (cytosol)
   Genes: (WP_000380861.1 or WP_000695517.1) or ECH30_RS0110075
   KEGG R00028; MetaNetX MNXR101350

25. maltose O-acetyltransferase (MALTATr), EC 2.3.1.79
   Acetyl-CoA + Maltose <=> Acetyl-maltose + CoA  (cytosol)
   Genes: WP_000102553.1 or ECH30_RS0109770
   MetaNetX MNXR3392

26. Alpha, Alpha-Trehalase (TREH), EC 3.2.1.28
   H2O + Trehalose => 2 D-glucose  (cytosol)
   Genes: WP_000934216.1 or ECH30_RS0117315
   KEGG R06103; MetaNetX MNXR95163

27. UDPglucose Pyrophosphohydrolase (UDPGP), EC 3.6.1.45, 3.6.1.8, 3.6.1.9
   H2O + UDPglucose => D-Glucose 1-phosphate + 2 H+ + UMP  (cytosol)
   Genes: ECH30_RS0109665
   KEGG R00287; MetaNetX MNXR105070

Genes: ECH30_RS0118040, WP_000871478.1, ECH30_RS0105265, WP_001116562.1, ECH30_RS0114865, WP_001301733.1, ECH30_RS0118035, ECH30_RS0117965, WP_000993447.1, WP_000081903.1, ECH30_RS0117960, WP_000380861.1, WP_000695517.1, ECH30_RS0110075, ECH30_RS0116065, WP_000102553.1, ECH30_RS0109770, ECH30_RS0127015, WP_000064252.1, ECH30_RS0120405, ECH30_RS0107175, WP_001301736.1, ECH30_RS0113065, ECH30_RS0103180, ECH30_RS0103175, WP_000934216.1, ECH30_RS0117315, ECH30_RS0109665